Pathway: RNA degradation - Acinetobacter baumannii TCDC-AB0715
KEGG pathway abd03018
Organism: Acinetobacter baumannii TCDC-AB0715 (Prokaryotes > Bacteria > other Gammaproteobacteria > Acinetobacter)
Derived from the reference map by orthology, which does not show that the pathway is active here.
Class: Genetic Information Processing > Folding, sorting and degradation

[Genes]
* ABTW07_0450: dinucleoside polyphosphate hydrolase [K08311; EC 3.6.1.-]
* ABTW07_0440: ribonuclease G and E [K08300; EC 3.1.26.12]
* ABTW07_2653: ATP-dependent RNA helicase RhlB [K03732; EC 5.6.2.7]
* eno (ABTW07_2219): phosphopyruvate hydratase [K01689; EC 4.2.1.11]
* ABTW07_0403: polynucleotide phosphorylase/polyadenylase [K00962; EC 2.7.7.8]
* ABTW07_3456: exoribonuclease R [K12573; EC 3.1.13.1]
* rho (ABTW07_0638): transcription termination factor Rho [K03628]
* dnaK (ABTW07_0038): molecular chaperone DnaK [K04043]
* groL (ABTW07_3128): chaperonin GroEL [K04077; EC 5.6.1.7]
* ABTW07_2505: uncharacterized host factor I protein [K03666]
* ABTW07_1080: polyphosphate kinase [K00937; EC 2.7.4.1]
* ABTW07_2007: polyphosphate kinase [K00937; EC 2.7.4.1]
* ABTW07_0616: tRNA nucleotidyltransferase/poly(A) polymerase [K00970; EC 2.7.7.19]
